filtered-Reactions.tbl (DriesClose/Validation-PaRMMoSaHN): 2-oxoglutarate decarboxylation to succinyl-CoA
Organism: an organism or community that the file does not name
9 reactions and 5 genes.

- Pyruvate + NAD + CoA → CO2 + NADH + Acetyl-CoA in the cytosol. pyruvate:NAD+ 2-oxidoreductase (CoA-acetylating) (EC 1.8.1.4, 1.6.4.3), encoded by (EABAIN_00235 and EABAIN_00240) or EABAIN_00225 or EABAIN_00230 or EABAIN_11385. KEGG R00209; MetaNetX MNXR102425.
- NAD + Glycine + Tetrahydrofolate → CO2 + NADH + NH3 + 5-10-Methylenetetrahydrofolate in the cytosol. glycine synthase (EC 1.8.1.4, 1.6.4.3), encoded by EABAIN_00225 or EABAIN_11385. KEGG R01221; MetaNetX MNXR100330.
- NAD + Dihydrolipoamide ⇌ H+ + NADH + Lipoamide in the cytosol. Dihydrolipoamide:NAD+ oxidoreductase (EC 1.8.1.4, 1.6.4.3), encoded by EABAIN_00225 or EABAIN_11385. KEGG R01698; MetaNetX MNXR100066.
- H+ + NAD + CoA + 2-Oxoadipate → CO2 + NADH + Glutaryl-CoA in the cytosol. 2-oxoadipate dehydrogenase complex (EC 1.8.1.4, 1.6.4.3), encoded by EABAIN_00225 or EABAIN_00230 or EABAIN_11385. KEGG R01933; MetaNetX MNXR94818.
- Dihydrolipoamide + Glutaryl-CoA ⇌ H+ + CoA + S-Glutaryldihydrolipoamide in the cytosol. Glutaryl-CoA:dihydrolipoamide S-succinyltransferase (EC 2.3.1.61), encoded by EABAIN_00230.
- NAD + Dihydrolipolprotein ⇌ H+ + NADH + Lipoylprotein in the cytosol. dihydrolipoylprotein:NAD+ oxidoreductase (EC 1.8.1.4, 1.6.4.3), encoded by EABAIN_00225 or EABAIN_11385. KEGG R03815; MetaNetX MNXR100069.
- NAD + 2-Oxoglutarate + CoA → CO2 + NADH + Succinyl-CoA in the cytosol. 2-Oxoglutarate dehydrogenase complex (EC 1.8.1.4, 1.6.4.3), encoded by EABAIN_00225 or EABAIN_00230 or EABAIN_11385. KEGG R08549; MetaNetX MNXR95655.
- Succinyl-CoA + Dihydrolipoamide ⇌ CoA + S-Succinyldihydrolipoamide in the cytosol. succinyl-CoA:enzyme N6-(dihydrolipoyl)lysine S-succinyltransferase (EC 2.3.1.61), encoded by EABAIN_00230.
- NAD + Dihydrolipoamide-E ⇌ H+ + NADH + Enzyme N6-(lipoyl)lysine in the cytosol. enzyme N6-(dihydrolipoyl)lysine:NAD+ oxidoreductase (EC 1.8.1.4, 1.6.4.3), encoded by EABAIN_00225 or EABAIN_11385.

Genes: EABAIN_00235, EABAIN_00240, EABAIN_00225, EABAIN_00230, EABAIN_11385